One subsystem of Path2Models BMID000000141724, a genome-scale metabolic model of Methylomonas methanica (strain MC09): 4 reactions and 7 genes.
The model assigns no subsystems; reactions are grouped by the KEGG pathway of their KEGG reaction, so a group may be only a fragment of its pathway. Arrows are two-way because the pipeline did not curate directions.

- 2,4-Diamino-6-nitrotoluene <-> 2,4-Diamino-6-hydroxylaminotoluene in the intracellular. R08034 (EC 1.12.7.2, 1.12.99.6, 1.2.7.1, 1.2.7.4, 1.2.99.2, 2.1.1.245), encoded by Metme_1567 or Metme_1568 or Metme_1778 or Metme_1779.
- H2O + 2-hydroxylamino-4,6-dinitrotoluene + 2 NAD(+) <-> 2 H(+) + 2 NADH(2-) + 2,4,6-trinitrotoluene in the intracellular. R08042 (EC 1.-.-.-), encoded by Metme_0078 or Metme_1510 or Metme_1529.
- 2 H(+) + 2 NADH(2-) + 2,4,6-trinitrotoluene <-> 4-hydroxylamino-2,6-dinitrotoluene + H2O + 2 NAD(+) in the intracellular. R08017 (EC 1.-.-.-), encoded by Metme_0078 or Metme_1510 or Metme_1529.
- 2 H(+) + 2,4,6-trinitrotoluene + 2 NADPH <-> 4-hydroxylamino-2,6-dinitrotoluene + H2O + 2 NADP(+) in the intracellular. R08014 (EC 1.-.-.-, 1.7.1.-), encoded by Metme_0078 or Metme_1510 or Metme_1529.

Genes: Metme_1567, Metme_1568, Metme_1778, Metme_1779, Metme_0078, Metme_1510, Metme_1529

Subsystem: Nitrotoluene degradation